Lipids in an organism or community that the file does not name
Subsystem of F_nucleatum_subsp_vincentii (behzadk/ParaGEM), a genome-scale metabolic model of an organism or community that the file does not name. It holds 4 reactions and 1 gene.
The model file names no subsystems; reactions are grouped by the subsystem or pathway that their identifiers have in BiGG, VMH, KEGG or MetaCyc, so a group may be only a fragment of its pathway.

1. Acetyl CoA C acyltransferase  decanoyl CoA, EC 2.3.1.16
   Acetyl-CoA + Decanoyl CoA <-> 3-Oxododecanoyl-CoA + CoA  (cytosol)

2. Acetyl CoA C acyltransferase  dodecanoyl CoA
   Acetyl-CoA + Dodecanoyl CoA n C120CoA <-> 3-Oxotetradecanoyl-CoA + CoA  (cytosol)

3. Acyl CoA dehydrogenase  decanoyl CoA, EC 1.1.1, 1.3.99.3
   NAD+ + Decanoyl CoA <-> Trans-Dec-2-enoyl-CoA + H+ + NADH  (cytosol)
   Genes: EAA24037_1

4. Acyl CoA dehydrogenase  dodecanoyl CoA
   NAD+ + Dodecanoyl CoA n C120CoA <-> H+ + NADH + Trans Dodec 2 enoyl CoA  (cytosol)
   Genes: EAA24037_1